CoA synthesis in Bartonella quintana Toulouse
Subsystem of AGORA2 Bartonella quintana Toulouse, a genome-scale metabolic model of Bartonella quintana Toulouse, version 2.01. It holds 11 reactions and 9 genes.

- apoprotein + CoA → acyl carrier protein + H+ + adenosine 3,5-bismonophosphate(4-) in the cytosol. acyl-carrier protein synthase (EC 2.7.8.7), encoded by 283165.6.peg.539. MetaNetX MNXR81542.
- 3-methyl-2-oxobutanoate + H2O + 5,10-Methylenetetrahydrofolate → 2-Dehydropantoate + 5,6,7,8-Tetrahydrofolate in the cytosol. 3-methyl-2-oxobutanoate hydroxymethyltransferase (EC 2.1.2.11), encoded by 283165.4.494.peg. MetaNetX MNXR3626.
- 2-Dehydropantoate + H+ + NADPH ⇌ NADP+ + (R)-Pantoate in the cytosol. 2 dehydropantoate 2 reductase (EC 1.1.1.169), encoded by 283165.6.peg.1008. MetaNetX MNXR1788.
- beta-alanine + ATP + (R)-Pantoate → AMP + H+ + (R)-Pantothenate + Diphosphate in the cytosol. pantothenate synthase (EC 6.3.2.1), encoded by 283165.4.493.peg. MetaNetX MNXR4088.
- ATP + (R)-Pantothenate → D-4-Phosphopantothenate + ADP + H+ in the cytosol. Pantothenate Kinase (EC 2.7.1.33), encoded by 283165.4.222_7.peg. Rhea 16376; KEGG R03018; MetaNetX MNXR103050.
- D-4-Phosphopantothenate + ATP + L-cysteine → N-((R)-4-Phosphopantothenoyl)-L-cysteine + AMP + H+ + Diphosphate in the cytosol. Phosphopantothenate-Cysteine Ligase (EC 6.3.2.-, 6.3.2.5), encoded by 283165.6.peg.45. Rhea 25159; KEGG R04230; MetaNetX MNXR103120.
- N-((R)-4-Phosphopantothenoyl)-L-cysteine + H+ → CO2 + Pantetheine 4-phosphate in the cytosol. Phosphopantothenoylcysteine Decarboxylase (EC 4.1.1.36), encoded by 283165.4.41.peg. Rhea 16796; KEGG R03269; MetaNetX MNXR103098.
- ATP + H+ + Pantetheine 4-phosphate → Dephospho-CoA + Diphosphate in the cytosol. Phosphopantetheine Adenylyltransferase (Ec 2.7.7.3), encoded by 283165.4.859_15.peg. MetaNetX MNXR4514.
- ATP + Dephospho-CoA → ADP + CoA + H+ in the cytosol. Dephospho Coenzyme A Kinase (EC 2.7.1.24), encoded by 283165.4.4_12.peg. Rhea 18248; KEGG R00130; MetaNetX MNXR97762.
- ATP + pantetheine ⇌ ADP + H+ + Pantetheine 4-phosphate in the cytosol. ATP:Pantothenate 4-Phosphotransferase (EC 2.7.1.33), encoded by 283165.4.222_7.peg. MetaNetX MNXR5843.
- D-4-Phosphopantothenate + CTP + L-cysteine → N-((R)-4-Phosphopantothenoyl)-L-cysteine + CMP + H+ + Diphosphate in the cytosol. (R)-4-Phosphopantothenate:L-Cysteine Ligase Ec:6.3.2.5, encoded by 283165.4.41.peg. MetaNetX MNXR4400.